Glycerol and Glycerol-3-phosphate Uptake and Utilization in Yersinia pestis Pestoides F
Subsystem of Yersinia pestis Pestoides F SEED model (ModelSEED/ProjectNotebooks), a genome-scale metabolic model of Yersinia pestis Pestoides F. It holds 8 reactions and 11 genes.

reaction | equation | compartment | EC | gene rule | PMID
thiosulfate:cyanide sulfurtranserase | HCN + H2S2O3 <-> Sulfite + Thiocyanate | cytosol | 2.8.1.1 | peg.229 | -
ATP:glycerol 3-phosphotransferase | ATP + Glycerol <-> ADP + Glycerol-3-phosphate | cytosol | 2.7.1.30 | peg.3733 | -
sn-Glycero-3-phosphoethanolamine glycerophosphohydrolase | H2O + Glycerophosphoethanolamine <-> Glycerol-3-phosphate + Aminoethanol | cytosol | 3.1.4.2 | peg.2833 or peg.3350 or peg.3382 | -
sn-Glycerol-3-phosphate:NAD+ 2-oxidoreductase | NAD + Glycerol-3-phosphate <-> NADH + H+ + Glycerone-phosphate | cytosol | 1.1.1.8 | peg.3755 | -
sn-Glycerol-3-phosphate:(acceptor) 2-oxidoreductase | FAD + Glycerol-3-phosphate <-> Glycerone-phosphate + FADH2 | cytosol | 1.1.99.5 | peg.3248 or (peg.3378 and peg.3379 and peg.3380) | -
sn-Glycerol-3-phosphate:NADP+ 2-oxidoreductase | NADP + Glycerol-3-phosphate <-> NADPH + H+ + Glycerone-phosphate | cytosol | 1.1.1.94 | peg.3755 | -
sn-Glycero-3-phosphocholine glycerophosphohydrolase | H2O + Glycerophosphocholine <-> Glycerol-3-phosphate + Choline | cytosol | 3.1.4.2 | peg.2833 or peg.3350 or peg.3382 | -
Glycerol:NAD+ oxidoreductase | NAD + Glycerol <-> NADH + H+ + Glycerone | cytosol | 1.1.1.6 | peg.1498 | -